Valine, leucine and isoleucine degradation in [Eubacterium] yurii
Subsystem of 39498.0 (lanl/friendlyNets), a genome-scale metabolic model of [Eubacterium] yurii. It holds 3 reactions and 1 gene.
The model file names no subsystems; reactions are grouped by the subsystem or pathway that their identifiers have in BiGG, VMH, KEGG or MetaCyc, so a group may be only a fragment of its pathway.

1. L-Isoleucine:2-oxoglutarate aminotransferase, EC 2.6.1.42
   L-Isoleucine + 2-Oxoglutarate ⇌ 3MOP + L-Glutamate  (cytosol)
   Genes: SKC34821.1

2. L-Valine:2-oxoglutarate aminotransferase, EC 2.6.1.42, 2.6.1.6
   L-Valine + 2-Oxoglutarate ⇌ L-Glutamate + 3-Methyl-2-oxobutanoate  (cytosol)
   Genes: SKC34821.1

3. L-Leucine:2-oxoglutarate aminotransferase, EC 2.6.1.42, 2.6.1.6, 2.6.1.67
   2-Oxoglutarate + L-Leucine ⇌ 4MOP + L-Glutamate  (cytosol)
   Genes: SKC34821.1